CP026386 (sDiegoMart/coralme): Glycolysis / Gluconeogenesis
Organism: an organism or community that the file does not name
14 reactions and 15 genes.
The model file names no subsystems; reactions are grouped by the subsystem or pathway that their identifiers have in BiGG, VMH, KEGG or MetaCyc, so a group may be only a fragment of its pathway.

1. Enolase, EC 4.2.1.11
   D-Glycerate 2-phosphate <=> H2O + Phosphoenolpyruvate  (cytosol)
   Genes: G_PA14_17320

2. Pyruvate kinase, EC 2.7.1.40
   ADP + H+ + Phosphoenolpyruvate => ATP + Pyruvate  (cytosol)
   Genes: G_PA14_45050 or G_PA14_56240

3. Phosphoenolpyruvate synthase, EC 2.7.9.2
   ATP + H2O + Pyruvate => Phosphate + 2 H+ + AMP + Phosphoenolpyruvate  (cytosol)
   Genes: G_PA14_41670

4. Fructose-bisphosphate aldolase, EC 4.1.2.13
   D-Fructose 1,6-bisphosphate <=> Dihydroxyacetone phosphate + Glyceraldehyde 3-phosphate  (cytosol)
   Genes: G_PA14_07230

5. Triose-phosphate isomerase, EC 5.3.1.1
   Dihydroxyacetone phosphate <=> Glyceraldehyde 3-phosphate  (cytosol)
   Genes: G_PA14_62830

6. Glyceraldehyde-3-phosphate dehydrogenase, EC 1.2.1.12, 1.2.1.59
   Phosphate + NAD+ + Glyceraldehyde 3-phosphate <=> H+ + NADH + 3-Phospho-D-glyceroyl phosphate  (cytosol)
   Genes: G_PA14_22890 or G_PA14_25250

7. Phosphoglycerate kinase, EC 2.7.2.3
   ATP + 3-Phospho-D-glycerate <=> ADP + 3-Phospho-D-glyceroyl phosphate  (cytosol)
   Genes: G_PA14_07190

8. D-glyceraldehyde 3-phosphate:NADP+ oxidoreductase, EC 1.2.1.9, 1.2.1.12
   H2O + NADP+ + Glyceraldehyde 3-phosphate => 2 H+ + NADPH + 3-Phospho-D-glycerate  (cytosol)
   Genes: G_PA14_34600 or G_PA14_25250

9. Phosphoglycerate mutase, EC 5.4.2.1, 5.4.2.11, 5.4.2.12
   D-Glycerate 2-phosphate <=> 3-Phospho-D-glycerate  (cytosol)
   Genes: G_PA14_67770

10. Fructose-bisphosphatase, EC 3.1.3.11
   H2O + D-Fructose 1,6-bisphosphate => Phosphate + D-Fructose 6-phosphate  (cytosol)
   Genes: G_PA14_67490

11. Glucose-6-phosphate isomerase, EC 5.3.1.9
   D-Glucose 6-phosphate <=> D-Fructose 6-phosphate  (cytosol)
   Genes: G_PA14_62620

12. Glycogen phosphorylase, EC 2.4.1.1
   Phosphate + Glycogen => D-Glucose 1-phosphate  (cytosol)
   Genes: G_PA14_36840

13. Glucose-1-phosphate adenylyltransferase, EC 2.7.7.27
   ATP + H+ + D-Glucose 1-phosphate => Diphosphate + ADPglucose  (cytosol)

14. Glycogen synthase (ADPGlc), EC 2.4.1.21
   ADPglucose => ADP + H+ + Glycogen  (cytosol)
   Genes: G_PA14_36570